Kluyvera_ascorbata_ATCC_33433 (opencobra/cobratoolbox): Terpenoid backbone biosynthesis
Organism: Kluyvera ascorbata ATCC 33433
14 reactions and 9 genes.

1. 1-deoxy-D-xylulose 5-phosphate synthase (DXPS), EC 2.2.1.7
   H+ + pyruvate + Glyceraldehyde 3-phosphate -> CO2 + 1-deoxy-D-xylulose 5-phosphate  (cytosol)
   Genes: g.241367.CDS.2175

2. 1-deoxy-D-xylulose reductoisomerase, reversible (DXPRIr)
   H+ + NADPH + 1-deoxy-D-xylulose 5-phosphate <-> NADP+ + 2-C-methyl-D-erythritol 4-phosphate  (cytosol)
   Genes: g.241367.CDS.30

3. 2-C-methyl-D-erythritol 4-phosphate cytidylyltransferase (MEPCT), EC 2.7.7.60
   H+ + CTP + 2-C-methyl-D-erythritol 4-phosphate -> Diphosphate + 4-(cytidine 5-diphospho)-2-C-methyl-D-erythritol  (cytosol)
   Genes: g.241367.CDS.1772

4. 4-(cytidine 5-diphospho)-2-C-methyl-D-erythritol kinase (CDPMEK), EC 2.7.1.148
   ATP + 4-(cytidine 5-diphospho)-2-C-methyl-D-erythritol -> H+ + ADP + 2-phospho-4-(cytidine 5-diphospho)-2-C-methyl-D-erythritol  (cytosol)
   Genes: g.241367.CDS.694

5. 2-C-methyl-D-erythritol 2,4-cyclodiphosphate synthase (MECDPS), EC 4.6.1.12
   2-phospho-4-(cytidine 5-diphospho)-2-C-methyl-D-erythritol -> CMP + 2-C-methyl-D-erythritol 2,4-cyclodiphosphate  (cytosol)
   Genes: g.241367.CDS.1889

6. 2C-methyl-D-erythritol 2,4 cyclodiphosphate dehydratase (MECDPDH2)
   NADH + 2-C-methyl-D-erythritol 2,4-cyclodiphosphate -> H2O + NAD+ + 1-hydroxy-2-methyl-2-(E)-butenyl 4-diphosphate  (cytosol)
   Genes: g.241367.CDS.668

7. 1-hydroxy-2-methyl-2-(E)-butenyl 4-diphosphate reductase (dmpp) (DMPPS), EC 1.17.1.2
   H+ + NADH + 1-hydroxy-2-methyl-2-(E)-butenyl 4-diphosphate -> H2O + NAD+ + Dimethylallyl diphosphate  (cytosol)
   Genes: g.241367.CDS.2786

8. 4-hydroxy-3-methylbut-2-enyl diphosphate reductase (NADP), reversible (DMPPS2r)
   H+ + NADPH + 1-hydroxy-2-methyl-2-(E)-butenyl 4-diphosphate <-> H2O + NADP+ + Dimethylallyl diphosphate  (cytosol)
   Genes: g.241367.CDS.2786

9. 1-hydroxy-2-methyl-2-(E)-butenyl 4-diphosphate reductase (ipdp) (IPDPS), EC 1.17.1.2
   H+ + NADH + 1-hydroxy-2-methyl-2-(E)-butenyl 4-diphosphate -> H2O + NAD+ + Isopentenyl diphosphate  (cytosol)
   Genes: g.241367.CDS.2786

10. geranylgeranyltranstransferase (GGTT), EC 2.5.1.81
   Isopentenyl diphosphate + 2-trans,6-trans,10-trans-geranylgeranyl diphosphate(3-) -> Diphosphate + all-trans-Pentaprenyl diphosphate  (cytosol)
   Genes: g.241367.CDS.128 or g.241367.CDS.2300

11. trans-pentaprenyltranstransferase (PPTT), EC 2.5.1.-
   Isopentenyl diphosphate + all-trans-Pentaprenyl diphosphate -> Diphosphate + all-trans-Hexaprenyl diphosphate  (cytosol)
   Genes: g.241367.CDS.2300 or g.241367.CDS.128

12. trans-hexaprenyltranstransferase (HEXTT), EC 2.5.1.-
   Isopentenyl diphosphate + all-trans-Hexaprenyl diphosphate -> Diphosphate + all-trans-Heptaprenyl diphosphate  (cytosol)
   Genes: g.241367.CDS.2300 or g.241367.CDS.128

13. all-trans-Heptaprenyltransferase (HETT)
   Isopentenyl diphosphate + all-trans-Heptaprenyl diphosphate -> Diphosphate + all-trans-Octaprenyl diphosphate  (cytosol)
   Genes: g.241367.CDS.2300 or g.241367.CDS.128

14. isopentenyl-diphosphateNAD(P)+ oxidoreductase (IPDPS2)
   H+ + NADPH + 1-hydroxy-2-methyl-2-(E)-butenyl 4-diphosphate -> H2O + NADP+ + Isopentenyl diphosphate  (cytosol)
   Genes: g.241367.CDS.2786